A KEGG organism pathway
Organism: Azospirillum thiophilum (Prokaryotes > Bacteria > Alphaproteobacteria > Azospirillum) (part 2 of 10)
The steps and any description are KEGG's general ones. This genome's genes are matched to them by orthology.

Reaction sequence 5
Step 9: Fumarate <=> (S)-Malate. (S)-Malate <=> Fumarate + H2O (R01082, EC 4.2.1.2). Catalysed by fumarate hydratase, class I: AL072_28115; fumarate hydratase, class II: AL072_11025.
Step 10: (S)-Malate <=> Oxaloacetate. (S)-Malate + NAD+ <=> Oxaloacetate + NADH + H+ (R00342, EC 1.1.1.37). Catalysed by malate dehydrogenase: AL072_02315.

Reaction sequence 6
Step 1: Pyruvate <=> (S)-2-Acetolactate. (S)-2-Acetolactate + CO2 <=> 2 Pyruvate (R00226, EC 2.2.1.6). Catalysed by acetolactate synthase I/II/III large subunit: AL072_08045, AL072_14440; acetolactate synthase I/III small subunit: AL072_08050.
Step 2: (S)-2-Acetolactate <=> 3-Hydroxy-3-methyl-2-oxobutanoic acid (R05071, EC 1.1.1.86). Catalysed by ketol-acid reductoisomerase: AL072_08055.
Step 3: 3-Hydroxy-3-methyl-2-oxobutanoic acid => (R)-2,3-Dihydroxy-3-methylbutanoate. (R)-2,3-Dihydroxy-3-methylbutanoate + NADP+ <=> 3-Hydroxy-3-methyl-2-oxobutanoic acid + NADPH + H+ (R04440, EC 1.1.1.86). Catalysed by ketol-acid reductoisomerase: AL072_08055.
- Alternative to steps 2-3: (S)-2-Acetolactate => (R)-2,3-Dihydroxy-3-methylbutanoate. (R)-2,3-Dihydroxy-3-methylbutanoate + NADP+ <=> (S)-2-Acetolactate + NADPH + H+ (R04439, EC 1.1.1.86). Catalysed by ketol-acid reductoisomerase: AL072_08055.
Step 4: (R)-2,3-Dihydroxy-3-methylbutanoate <=> 3-Methyl-2-oxobutanoic acid. (R)-2,3-Dihydroxy-3-methylbutanoate <=> 3-Methyl-2-oxobutanoic acid + H2O (R04441, EC 4.2.1.9). Catalysed by dihydroxy-acid dehydratase: AL072_23445.
Step 5: 3-Methyl-2-oxobutanoic acid <=> L-Valine. L-Valine + 2-Oxoglutarate <=> 3-Methyl-2-oxobutanoic acid + L-Glutamate (R01214, EC 2.6.1.42). Catalysed by branched-chain amino acid aminotransferase: AL072_05235, AL072_14685.
Step 6: New starting compound: 2-Oxobutanoate <=> (S)-2-Aceto-2-hydroxybutanoate. Pyruvate + 2-Oxobutanoate <=> (S)-2-Aceto-2-hydroxybutanoate + CO2 (R08648, EC 2.2.1.6). Catalysed by acetolactate synthase I/II/III large subunit: AL072_08045, AL072_14440; acetolactate synthase I/III small subunit: AL072_08050.
Step 7: (S)-2-Aceto-2-hydroxybutanoate <=> (R)-3-Hydroxy-3-methyl-2-oxopentanoate (R05069, EC 1.1.1.86). Catalysed by ketol-acid reductoisomerase: AL072_08055.
Step 8: (R)-3-Hydroxy-3-methyl-2-oxopentanoate => (R)-2,3-Dihydroxy-3-methylpentanoate. (R)-2,3-Dihydroxy-3-methylpentanoate + NADP+ <=> (R)-3-Hydroxy-3-methyl-2-oxopentanoate + NADPH + H+ (R05068, EC 1.1.1.86). Catalysed by ketol-acid reductoisomerase: AL072_08055.
Step 9: (R)-2,3-Dihydroxy-3-methylpentanoate <=> (S)-3-Methyl-2-oxopentanoic acid. (R)-2,3-Dihydroxy-3-methylpentanoate <=> (S)-3-Methyl-2-oxopentanoic acid + H2O (R05070, EC 4.2.1.9). Catalysed by dihydroxy-acid dehydratase: AL072_23445.
Step 10: (S)-3-Methyl-2-oxopentanoic acid <=> L-Isoleucine. L-Isoleucine + 2-Oxoglutarate <=> (S)-3-Methyl-2-oxopentanoic acid + L-Glutamate (R02199, EC 2.6.1.42). Catalysed by branched-chain amino acid aminotransferase: AL072_05235, AL072_14685.

Reaction sequence 7
Step 1: 5-Phospho-alpha-D-ribose 1-diphosphate <=> 1-(5-Phospho-D-ribosyl)-ATP. 1-(5-Phospho-D-ribosyl)-ATP + Diphosphate <=> ATP + 5-Phospho-alpha-D-ribose 1-diphosphate (R01071, EC 2.4.2.17). Catalysed by ATP phosphoribosyltransferase: hisG (AL072_25675); ATP phosphoribosyltransferase regulatory subunit: AL072_15805.
Step 2: 1-(5-Phospho-D-ribosyl)-ATP <=> Phosphoribosyl-AMP. 1-(5-Phospho-D-ribosyl)-ATP + H2O <=> Phosphoribosyl-AMP + Diphosphate (R04035, EC 3.6.1.31). Catalysed by phosphoribosyl-ATP pyrophosphohydrolase: AL072_04635, AL072_08090, AL072_11470.
Step 3: Phosphoribosyl-AMP <=> 5-(5-Phospho-D-ribosylaminoformimino)-1-(5-phosphoribosyl)-imidazole-4-carboxamide. Phosphoribosyl-AMP + H2O <=> 5-(5-Phospho-D-ribosylaminoformimino)-1-(5-phosphoribosyl)-imidazole-4-carboxamide (R04037, EC 3.5.4.19). Catalysed by phosphoribosyl-AMP cyclohydrolase: AL072_13320.
Step 4: 5-(5-Phospho-D-ribosylaminoformimino)-1-(5-phosphoribosyl)-imidazole-4-carboxamide <=> N-(5'-Phospho-D-1'-ribulosylformimino)-5-amino-1-(5''-phospho-D-ribosyl)-4-imidazolecarboxamide (R04640, EC 5.3.1.16). Catalysed by phosphoribosylformimino-5-aminoimidazole carboxamide ribotide isomerase: AL072_04625, AL072_21140.
Step 5: N-(5'-Phospho-D-1'-ribulosylformimino)-5-amino-1-(5''-phospho-D-ribosyl)-4-imidazolecarboxamide <=> D-erythro-1-(Imidazol-4-yl)glycerol 3-phosphate. N-(5'-Phospho-D-1'-ribulosylformimino)-5-amino-1-(5''-phospho-D-ribosyl)-4-imidazolecarboxamide + L-Glutamine <=> D-erythro-1-(Imidazol-4-yl)glycerol 3-phosphate + 1-(5'-Phosphoribosyl)-5-amino-4-imidazolecarboxamide + L-Glutamate (R04558, EC 4.3.2.10). Catalysed by imidazole glycerol-phosphate synthase subunit HisF: AL072_04630, AL072_32085; imidazole glycerol-phosphate synthase subunit HisH: AL072_04615, AL072_32090.
Step 6: D-erythro-1-(Imidazol-4-yl)glycerol 3-phosphate <=> 3-(Imidazol-4-yl)-2-oxopropyl phosphate. D-erythro-1-(Imidazol-4-yl)glycerol 3-phosphate <=> 3-(Imidazol-4-yl)-2-oxopropyl phosphate + H2O (R03457, EC 4.2.1.19). Catalysed by imidazoleglycerol-phosphate dehydratase: AL072_04610.
Step 7: 3-(Imidazol-4-yl)-2-oxopropyl phosphate <=> L-Histidinol phosphate. L-Histidinol phosphate + 2-Oxoglutarate <=> 3-(Imidazol-4-yl)-2-oxopropyl phosphate + L-Glutamate (R03243, EC 2.6.1.9). Catalysed by histidinol-phosphate aminotransferase: AL072_13290, AL072_20525.
Step 8: L-Histidinol phosphate <=> L-Histidinol. L-Histidinol phosphate + H2O <=> L-Histidinol + Orthophosphate (R03013, EC 3.1.3.15). Catalysed by histidinol-phosphatase: AL072_06150.
Step 9: L-Histidinol <=> L-Histidinal. L-Histidinol + NAD+ <=> L-Histidinal + NADH + H+ (R03012, EC 1.1.1.23). Catalysed by histidinol dehydrogenase: AL072_25680.
Step 10: L-Histidinal <=> L-Histidine. L-Histidinal + H2O + NAD+ <=> L-Histidine + NADH + H+ (R01163, EC 1.1.1.23). Catalysed by histidinol dehydrogenase: AL072_25680.

Reaction sequence 8
Step 1: alpha-D-Glucose <=> alpha-D-Glucose 6-phosphate. ATP + alpha-D-Glucose <=> ADP + alpha-D-Glucose 6-phosphate (R01786, EC 2.7.1.2). Catalysed by glucokinase: AL072_02690.
Step 2: alpha-D-Glucose 6-phosphate <=> D-Fructose 6-phosphate (R13199, EC 5.3.1.9). Catalysed by glucose-6-phosphate isomerase: pgi (AL072_00835).
Step 3: D-Fructose 6-phosphate <=> D-Fructose 1,6-bisphosphate. ATP + D-Fructose 6-phosphate <=> ADP + D-Fructose 1,6-bisphosphate (R00756, EC 2.7.1.11). Catalysed by ATP-dependent phosphofructokinase / diphosphate-dependent phosphofructokinase: AL072_11070.
Step 4: D-Fructose 1,6-bisphosphate <=> Glycerone phosphate + D-Glyceraldehyde 3-phosphate. Reaction R01068 (AL072_16600, AL072_09080), as in step 5 of reaction sequence 3.
Step 5: Glycerone phosphate <=> D-Glyceraldehyde 3-phosphate. Reaction R01015 (AL072_12890), as in step 4 of reaction sequence 3.
Step 6: D-Glyceraldehyde 3-phosphate <=> 3-Phospho-D-glyceroyl phosphate. Reaction R01061 (gapA), as in step 3 of reaction sequence 3.
Step 7: 3-Phospho-D-glyceroyl phosphate <=> 3-Phospho-D-glycerate. Reaction R01512 (pgk), as in step 2 of reaction sequence 3.
Step 8: 3-Phospho-D-glycerate <=> 2-Phospho-D-glycerate. 2-Phospho-D-glycerate <=> 3-Phospho-D-glycerate (R01518, EC 5.4.2.11, 5.4.2.12). Catalysed by 2,3-bisphosphoglycerate-dependent phosphoglycerate mutase: gpmA (AL072_19570); 2,3-bisphosphoglycerate-independent phosphoglycerate mutase: AL072_07255.
Step 9: 2-Phospho-D-glycerate <=> Phosphoenolpyruvate. 2-Phospho-D-glycerate <=> Phosphoenolpyruvate + H2O (R00658, EC 4.2.1.11). Catalysed by enolase 1/2/3: eno (AL072_20975), eno (AL072_26405), eno (AL072_27190).
Step 10: Phosphoenolpyruvate <=> Pyruvate. ATP + Pyruvate <=> ADP + Phosphoenolpyruvate (R00200, EC 2.7.1.40). Catalysed by pyruvate kinase: AL072_13765, AL072_19425, AL072_20890, AL072_23270.

Reaction sequence 9
Step 1: L-Aspartate <=> 4-Phospho-L-aspartate. ATP + L-Aspartate <=> ADP + 4-Phospho-L-aspartate (R00480, EC 2.7.2.4). Catalysed by aspartate kinase: AL072_03660.
Step 2: 4-Phospho-L-aspartate <=> L-Aspartate 4-semialdehyde. L-Aspartate 4-semialdehyde + Orthophosphate + NADP+ <=> 4-Phospho-L-aspartate + NADPH + H+ (R02291, EC 1.2.1.11). Catalysed by aspartate-semialdehyde dehydrogenase: AL072_06965, AL072_11790.
Step 3: L-Aspartate 4-semialdehyde <=> (2S,4S)-4-Hydroxy-2,3,4,5-tetrahydrodipicolinate. L-Aspartate 4-semialdehyde + Pyruvate <=> (2S,4S)-4-Hydroxy-2,3,4,5-tetrahydrodipicolinate + H2O (R10147, EC 4.3.3.7). Catalysed by 4-hydroxy-tetrahydrodipicolinate synthase: AL072_11660, AL072_16905, AL072_26105.
Step 4: (2S,4S)-4-Hydroxy-2,3,4,5-tetrahydrodipicolinate <=> 2,3,4,5-Tetrahydrodipicolinate. 2,3,4,5-Tetrahydrodipicolinate + NAD+ + H2O <=> (2S,4S)-4-Hydroxy-2,3,4,5-tetrahydrodipicolinate + NADH + H+ (R04198, EC 1.17.1.8). Catalysed by 4-hydroxy-tetrahydrodipicolinate reductase: AL072_23555. Alternatively: 2,3,4,5-Tetrahydrodipicolinate + NADP+ + H2O <=> (2S,4S)-4-Hydroxy-2,3,4,5-tetrahydrodipicolinate + NADPH + H+ (R04199, EC 1.17.1.8). Catalysed by 4-hydroxy-tetrahydrodipicolinate reductase: AL072_23555.
Step 5: 2,3,4,5-Tetrahydrodipicolinate <=> N-Succinyl-2-L-amino-6-oxoheptanedioate. Succinyl-CoA + 2,3,4,5-Tetrahydrodipicolinate + H2O <=> CoA + N-Succinyl-2-L-amino-6-oxoheptanedioate (R04365, EC 2.3.1.117). Catalysed by 2,3,4,5-tetrahydropyridine-2,6-dicarboxylate N-succinyltransferase: AL072_01845.
Step 6: N-Succinyl-2-L-amino-6-oxoheptanedioate <=> N-Succinyl-LL-2,6-diaminoheptanedioate. N-Succinyl-LL-2,6-diaminoheptanedioate + 2-Oxoglutarate <=> N-Succinyl-2-L-amino-6-oxoheptanedioate + L-Glutamate (R04475, EC 2.6.1.17). Catalysed by acetylornithine/N-succinyldiaminopimelate aminotransferase: AL072_06090; N-succinyldiaminopimelate aminotransferase: AL072_15405.
Step 7: N-Succinyl-LL-2,6-diaminoheptanedioate <=> LL-2,6-Diaminoheptanedioate. N-Succinyl-LL-2,6-diaminoheptanedioate + H2O <=> Succinate + LL-2,6-Diaminoheptanedioate (R02734, EC 3.5.1.18). Catalysed by succinyl-diaminopimelate desuccinylase: AL072_01850, AL072_29120.
Step 8: LL-2,6-Diaminoheptanedioate <=> meso-2,6-Diaminoheptanedioate (R02735, EC 5.1.1.7). Catalysed by diaminopimelate epimerase: AL072_00430.
Step 9: meso-2,6-Diaminoheptanedioate <=> L-Lysine. meso-2,6-Diaminoheptanedioate <=> L-Lysine + CO2 (R00451, EC 4.1.1.20). Catalysed by diaminopimelate decarboxylase: AL072_24710.

Reaction sequence 10 (genes listed for only part of it)
Step 1: L-Aspartate <=> 4-Phospho-L-aspartate. Reaction R00480 (AL072_03660), as in step 1 of reaction sequence 9.
Step 2: 4-Phospho-L-aspartate <=> L-Aspartate 4-semialdehyde. Reaction R02291 (AL072_06965, AL072_11790), as in step 2 of reaction sequence 9.
Step 3: L-Aspartate 4-semialdehyde <=> L-Homoserine. L-Homoserine + NAD+ <=> L-Aspartate 4-semialdehyde + NADH + H+ (R01773, EC 1.1.1.3). Catalysed by homoserine dehydrogenase: AL072_09995. Alternatively: L-Homoserine + NADP+ <=> L-Aspartate 4-semialdehyde + NADPH + H+ (R01775, EC 1.1.1.3). Catalysed by homoserine dehydrogenase: AL072_09995.
Step 4: L-Homoserine <=> O-Succinyl-L-homoserine. Succinyl-CoA + L-Homoserine <=> CoA + O-Succinyl-L-homoserine (R01777, EC 2.3.1.46). Catalysed by homoserine O-acetyltransferase/O-succinyltransferase: AL072_19935, metX (AL072_20535).
Step 5: O-Succinyl-L-homoserine <=> L-Cystathionine. O-Succinyl-L-homoserine + L-Cysteine <=> L-Cystathionine + Succinate (R03260, EC 2.5.1.48). Catalysed by cystathionine gamma-synthase: AL072_17090.
Step 6: From the product of step 3: L-Homoserine <=> O-Phospho-L-homoserine. ATP + L-Homoserine <=> ADP + O-Phospho-L-homoserine (R01771, EC 2.7.1.39). Catalysed by homoserine kinase type II: AL072_12345.
Step 7: O-Phospho-L-homoserine <=> L-Cystathionine. Reaction R13363. No gene is listed for this step.
Step 8: L-Cystathionine <=> L-Homocysteine. L-Cystathionine + H2O <=> L-Homocysteine + Ammonia + Pyruvate (R01286, EC 4.4.1.13). Catalysed by cysteine-S-conjugate beta-lyase: AL072_13315, AL072_18955.
Step 9: L-Homocysteine <=> L-Methionine. 5-Methyltetrahydrofolate + L-Homocysteine <=> Tetrahydrofolate + L-Methionine (R00946, EC 2.1.1.13). Catalysed by 5-methyltetrahydrofolate--homocysteine methyltransferase: AL072_00255. Alternatively: 5-Methyltetrahydropteroyltri-L-glutamate + L-Homocysteine <=> Tetrahydropteroyltri-L-glutamate + L-Methionine (R04405, EC 2.1.1.14). Catalysed by 5-methyltetrahydropteroyltriglutamate--homocysteine methyltransferase: AL072_10145.

Reaction sequence 11
Step 1: Cob(II)yrinate a,c diamide <=> Adenosyl cobyrinate a,c diamide. 2 ATP + 2 Cob(II)yrinate a,c diamide + [Reduced NADPH---hemoprotein reductase] <=> 2 Triphosphate + 2 Adenosyl cobyrinate a,c diamide + [Oxidized NADPH---hemoprotein reductase] (R12184, EC 2.5.1.17). Catalysed by cob(I)alamin adenosyltransferase: AL072_30065; cob(I)alamin adenosyltransferase: AL072_12775.
Step 2: Adenosyl cobyrinate a,c diamide <=> Adenosyl cobyrinate hexaamide. Adenosyl cobyrinate a,c diamide + 4 L-Glutamine + 4 ATP + 4 H2O <=> Adenosyl cobyrinate hexaamide + 4 L-Glutamate + 4 Orthophosphate + 4 ADP (R05225, EC 6.3.5.10). Catalysed by adenosylcobyric acid synthase: AL072_12770.
Step 3: Adenosyl cobyrinate hexaamide <=> Adenosyl cobinamide. ATP + Adenosyl cobyrinate hexaamide + (R)-1-Aminopropan-2-ol <=> ADP + Orthophosphate + Adenosyl cobinamide (R07302, EC 6.3.1.10). Catalysed by cobalamin biosynthesis protein CobC: AL072_13005; adenosylcobinamide-phosphate synthase: AL072_00965, AL072_13010.
Step 4: Adenosyl cobinamide <=> Adenosyl cobinamide phosphate. Adenosyl cobinamide + ATP <=> Adenosyl cobinamide phosphate + ADP (R05221, EC 2.7.1.156). Catalysed by adenosylcobinamide kinase / adenosylcobinamide-phosphate guanylyltransferase: AL072_12780. Alternatively: Adenosyl cobinamide + GTP <=> Adenosyl cobinamide phosphate + GDP (R06558, EC 2.7.1.156). Catalysed by adenosylcobinamide kinase / adenosylcobinamide-phosphate guanylyltransferase: AL072_12780.
- Alternative to steps 3-4: Adenosyl cobyrinate hexaamide <=> Adenosyl cobinamide phosphate. Adenosyl cobyrinate hexaamide + D-1-Aminopropan-2-ol O-phosphate + ATP <=> Adenosyl cobinamide phosphate + ADP + Orthophosphate (R06529, EC 6.3.1.10). Catalysed by cobalamin biosynthesis protein CobC: AL072_13005; adenosylcobinamide-phosphate synthase: AL072_00965, AL072_13010.
Step 5: Adenosyl cobinamide phosphate <=> Adenosine-GDP-cobinamide. Adenosyl cobinamide phosphate + GTP <=> Adenosine-GDP-cobinamide + Diphosphate (R05222, EC 2.7.7.62). Catalysed by adenosylcobinamide kinase / adenosylcobinamide-phosphate guanylyltransferase: AL072_12780.
Step 6: New starting compound: Dimethylbenzimidazole <=> N1-(5-Phospho-alpha-D-ribosyl)-5,6-dimethylbenzimidazole. Nicotinate D-ribonucleotide + Dimethylbenzimidazole <=> Nicotinate + N1-(5-Phospho-alpha-D-ribosyl)-5,6-dimethylbenzimidazole + H+ (R04148, EC 2.4.2.21). Catalysed by nicotinate-nucleotide--dimethylbenzimidazole phosphoribosyltransferase: AL072_01860.
Step 7: N1-(5-Phospho-alpha-D-ribosyl)-5,6-dimethylbenzimidazole <=> alpha-Ribazole. N1-(5-Phospho-alpha-D-ribosyl)-5,6-dimethylbenzimidazole + H2O <=> alpha-Ribazole + Orthophosphate (R04594, EC 3.1.3.73). Catalysed by alpha-ribazole phosphatase: AL072_06920.
Step 8: Adenosine-GDP-cobinamide + alpha-Ribazole <=> Cobamide coenzyme. Cobamide coenzyme + GMP <=> Adenosine-GDP-cobinamide + alpha-Ribazole (R05223, EC 2.7.8.26). Catalysed by adenosylcobinamide-GDP ribazoletransferase: AL072_06925.

Reaction sequence 12
Step 1: L-Leucine <=> 4-Methyl-2-oxopentanoate. L-Leucine + 2-Oxoglutarate <=> 4-Methyl-2-oxopentanoate + L-Glutamate (R01090, EC 2.6.1.42). Catalysed by branched-chain amino acid aminotransferase: AL072_05235, AL072_14685.
Step 2: 4-Methyl-2-oxopentanoate + Enzyme N6-(lipoyl)lysine => [Dihydrolipoyllysine-residue (2-methylpropanoyl)transferase] S-(3-methylbutanoyl)dihydrolipoyllysine. 4-Methyl-2-oxopentanoate + Thiamin diphosphate <=> 3-Methyl-1-hydroxybutyl-ThPP + CO2 (R07601, EC 1.2.4.4). Catalysed by 2-oxoisovalerate dehydrogenase E1 component subunit alpha: AL072_18810; 2-oxoisovalerate dehydrogenase E1 component subunit beta: AL072_18805. Then: 3-Methyl-1-hydroxybutyl-ThPP + Enzyme N6-(lipoyl)lysine <=> [Dihydrolipoyllysine-residue (2-methylpropanoyl)transferase] S-(3-methylbutanoyl)dihydrolipoyllysine + Thiamin diphosphate (R07602, EC 1.2.4.4). Catalysed by 2-oxoisovalerate dehydrogenase E1 component subunit alpha: AL072_18810; 2-oxoisovalerate dehydrogenase E1 component subunit beta: AL072_18805.
Step 3: [Dihydrolipoyllysine-residue (2-methylpropanoyl)transferase] S-(3-methylbutanoyl)dihydrolipoyllysine <=> 3-Methylbutanoyl-CoA + Enzyme N6-(dihydrolipoyl)lysine. 3-Methylbutanoyl-CoA + Enzyme N6-(dihydrolipoyl)lysine <=> CoA + [Dihydrolipoyllysine-residue (2-methylpropanoyl)transferase] S-(3-methylbutanoyl)dihydrolipoyllysine (R04097, EC 2.3.1.168). Catalysed by 2-oxoisovalerate dehydrogenase E2 component (dihydrolipoyl transacylase): AL072_18800.
Step 4: Enzyme N6-(dihydrolipoyl)lysine <=> Enzyme N6-(lipoyl)lysine. Reaction R07618 (AL072_06405, AL072_12245, AL072_18795), as in step 6 of reaction sequence 5.
Step 5: From the product of step 3: 3-Methylbutanoyl-CoA <=> 3-Methylcrotonyl-CoA. 3-Methylbutanoyl-CoA + FAD <=> 3-Methylcrotonyl-CoA + FADH2 (R04095, EC 1.3.8.4, 1.3.8.7). Catalysed by acyl-CoA dehydrogenase: AL072_16215, AL072_21675, AL072_21945, AL072_27655, AL072_30240; isovaleryl-CoA dehydrogenase: AL072_28340.
Step 6: 3-Methylcrotonyl-CoA <=> 3-Methylglutaconyl-CoA. ATP + 3-Methylcrotonyl-CoA + HCO3- <=> ADP + Orthophosphate + 3-Methylglutaconyl-CoA (R04138, EC 6.4.1.4). Catalysed by 3-methylcrotonyl-CoA carboxylase alpha subunit: AL072_28315; 3-methylcrotonyl-CoA carboxylase beta subunit: AL072_28325.
Step 7: 3-Methylglutaconyl-CoA <=> (S)-3-Hydroxy-3-methylglutaryl-CoA. (S)-3-Hydroxy-3-methylglutaryl-CoA <=> 3-Methylglutaconyl-CoA + H2O (R02085, EC 4.2.1.18). Catalysed by methylglutaconyl-CoA hydratase: AL072_28320.
Step 8: (S)-3-Hydroxy-3-methylglutaryl-CoA <=> Acetoacetate. (S)-3-Hydroxy-3-methylglutaryl-CoA <=> Acetyl-CoA + Acetoacetate (R01360, EC 4.1.3.4). Catalysed by hydroxymethylglutaryl-CoA lyase: AL072_21935, AL072_28310, AL072_30805.

Reaction sequence 13
Step 1: Oxaloacetate <=> Phosphoenolpyruvate. GTP + Oxaloacetate <=> GDP + Phosphoenolpyruvate + CO2 (R00431, EC 4.1.1.32). Catalysed by phosphoenolpyruvate carboxykinase (GTP): AL072_04265. Alternatively: ITP + Oxaloacetate <=> IDP + Phosphoenolpyruvate + CO2 (R00726, EC 4.1.1.32). Catalysed by phosphoenolpyruvate carboxykinase (GTP): AL072_04265.
Step 2: Phosphoenolpyruvate <=> 2-Phospho-D-glycerate. Reaction R00658 (eno), as in step 9 of reaction sequence 8.
Step 3: 2-Phospho-D-glycerate <=> 3-Phospho-D-glycerate. Reaction R01518 (gpmA, AL072_07255), as in step 8 of reaction sequence 8.
Step 4: 3-Phospho-D-glycerate <=> 3-Phospho-D-glyceroyl phosphate. Reaction R01512 (pgk), as in step 2 of reaction sequence 3.
Step 5: 3-Phospho-D-glyceroyl phosphate <=> D-Glyceraldehyde 3-phosphate. Reaction R01061 (gapA), as in step 3 of reaction sequence 3.
Step 6: D-Glyceraldehyde 3-phosphate <=> Glycerone phosphate. Reaction R01015 (AL072_12890), as in step 4 of reaction sequence 3.
Step 7: Glycerone phosphate + D-Glyceraldehyde 3-phosphate <=> D-Fructose 1,6-bisphosphate. Reaction R01068 (AL072_16600, AL072_09080), as in step 5 of reaction sequence 3.
Step 8: D-Fructose 1,6-bisphosphate <=> D-Fructose 6-phosphate. Reaction R00762 (AL072_16585, glpX), as in step 6 of reaction sequence 3.

Reaction sequence 14
Step 1: ADP <=> dADP. dADP + Thioredoxin disulfide + H2O <=> Thioredoxin + ADP (R02017, EC 1.17.4.1). Catalysed by ribonucleoside-diphosphate reductase alpha chain: AL072_02400, AL072_10130; ribonucleoside-diphosphate reductase beta chain: AL072_10125.
Step 2: dADP <=> dATP. ATP + dADP <=> ADP + dATP (R01137, EC 2.7.4.6). Catalysed by nucleoside-diphosphate kinase: ndk (AL072_10725).
Step 3: New starting compound: GDP <=> dGDP. dGDP + Thioredoxin disulfide + H2O <=> GDP + Thioredoxin (R02019, EC 1.17.4.1). Catalysed by ribonucleoside-diphosphate reductase alpha chain: AL072_02400, AL072_10130; ribonucleoside-diphosphate reductase beta chain: AL072_10125.
Step 4: dGDP <=> dGTP. ATP + dGDP <=> ADP + dGTP (R01857, EC 2.7.4.6). Catalysed by nucleoside-diphosphate kinase: ndk.
Step 5: New starting compound: CDP <=> dCDP. dCDP + Thioredoxin disulfide + H2O <=> Thioredoxin + CDP (R02024, EC 1.17.4.1). Catalysed by ribonucleoside-diphosphate reductase alpha chain: AL072_02400, AL072_10130; ribonucleoside-diphosphate reductase beta chain: AL072_10125.
Step 6: dCDP <=> dCTP. ATP + dCDP <=> ADP + dCTP (R02326, EC 2.7.4.6). Catalysed by nucleoside-diphosphate kinase: ndk.
Step 7: New starting compound: UDP <=> dUDP. dUDP + Thioredoxin disulfide + H2O <=> Thioredoxin + UDP (R02018, EC 1.17.4.1). Catalysed by ribonucleoside-diphosphate reductase alpha chain: AL072_02400, AL072_10130; ribonucleoside-diphosphate reductase beta chain: AL072_10125.
Step 8: dUDP <=> dUTP. ATP + dUDP <=> ADP + dUTP (R02331, EC 2.7.4.6). Catalysed by nucleoside-diphosphate kinase: ndk.

Reaction sequence 15
Step 1: Oxaloacetate + Propanoyl-CoA <=> 2-Methylcitrate. 2-Methylcitrate + CoA <=> Propanoyl-CoA + Oxaloacetate + H2O (R00931, EC 2.3.3.5). Catalysed by 2-methylcitrate synthase: AL072_10155.
Step 2: 2-Methylcitrate <=> 2-Methyl-trans-aconitate. 2-Methylcitrate <=> 2-Methyl-trans-aconitate + H2O (R11263, EC 4.2.1.117). Catalysed by 2-methylcitrate dehydratase (2-methyl-trans-aconitate forming): AL072_10160.
Step 3: 2-Methyl-trans-aconitate <=> (Z)-But-2-ene-1,2,3-tricarboxylate (R11264, EC 5.3.3.-). Catalysed by 2-methylaconitate isomerase: AL072_10165.
Step 4: (Z)-But-2-ene-1,2,3-tricarboxylate <=> (2S,3R)-3-Hydroxybutane-1,2,3-tricarboxylate. (2S,3R)-3-Hydroxybutane-1,2,3-tricarboxylate <=> (Z)-But-2-ene-1,2,3-tricarboxylate + H2O (R04425, EC 4.2.1.99). Catalysed by aconitate hydratase 2 / 2-methylisocitrate dehydratase: AL072_16720; aconitate hydratase A / 2-methylisocitrate dehydratase: AL072_06765.
Step 5: (2S,3R)-3-Hydroxybutane-1,2,3-tricarboxylate <=> Succinate. (2S,3R)-3-Hydroxybutane-1,2,3-tricarboxylate <=> Pyruvate + Succinate (R00409, EC 4.1.3.30). Catalysed by isocitrate/methylisocitrate lyase: AL072_23530.
Step 6: Succinate <=> Fumarate. Reaction R02164 (AL072_03885, AL072_03890, AL072_03875, AL072_03880), as in step 8 of reaction sequence 5.
Step 7: Fumarate <=> (S)-Malate. Reaction R01082 (AL072_28115, AL072_11025), as in step 9 of reaction sequence 5.
Step 8: (S)-Malate <=> Oxaloacetate. Reaction R00342 (AL072_02315), as in step 10 of reaction sequence 5.

Reaction sequence 16
Step 1: Phosphoenolpyruvate + D-Erythrose 4-phosphate <=> 2-Dehydro-3-deoxy-D-arabino-heptonate 7-phosphate. Phosphoenolpyruvate + D-Erythrose 4-phosphate + H2O <=> 2-Dehydro-3-deoxy-D-arabino-heptonate 7-phosphate + Orthophosphate (R01826, EC 2.5.1.54). Catalysed by 3-deoxy-7-phosphoheptulonate synthase: AL072_21365.
Step 2: 2-Dehydro-3-deoxy-D-arabino-heptonate 7-phosphate <=> 3-Dehydroquinate. 2-Dehydro-3-deoxy-D-arabino-heptonate 7-phosphate <=> 3-Dehydroquinate + Orthophosphate (R03083, EC 4.2.3.4). Catalysed by 3-dehydroquinate synthase: AL072_04155, aroB (AL072_29515).
Step 3: 3-Dehydroquinate <=> 3-Dehydroshikimate. 3-Dehydroquinate <=> 3-Dehydroshikimate + H2O (R03084, EC 4.2.1.10). Catalysed by 3-dehydroquinate dehydratase II: AL072_09890.
Step 4: 3-Dehydroshikimate <=> Shikimate. Shikimate + NADP+ <=> 3-Dehydroshikimate + NADPH + H+ (R02413, EC 1.1.1.25). Catalysed by shikimate dehydrogenase: AL072_04540, AL072_04655.
Step 5: Shikimate <=> Shikimate 3-phosphate. ATP + Shikimate <=> ADP + Shikimate 3-phosphate (R02412, EC 2.7.1.71). Catalysed by shikimate kinase: AL072_04150.
Step 6: Shikimate 3-phosphate <=> 5-O-(1-Carboxyvinyl)-3-phosphoshikimate. Phosphoenolpyruvate + Shikimate 3-phosphate <=> Orthophosphate + 5-O-(1-Carboxyvinyl)-3-phosphoshikimate (R03460, EC 2.5.1.19). Catalysed by 3-phosphoshikimate 1-carboxyvinyltransferase: AL072_02420.
Step 7: 5-O-(1-Carboxyvinyl)-3-phosphoshikimate <=> Chorismate. 5-O-(1-Carboxyvinyl)-3-phosphoshikimate <=> Chorismate + Orthophosphate (R01714, EC 4.2.3.5). Catalysed by chorismate synthase: AL072_07880.

Reaction sequence 17
Step 1: D-Fructose 6-phosphate <=> D-Glucosamine 6-phosphate. L-Glutamine + D-Fructose 6-phosphate <=> L-Glutamate + D-Glucosamine 6-phosphate (R00768, EC 2.6.1.16). Catalysed by glutamine---fructose-6-phosphate transaminase (isomerizing): AL072_21325.
Step 2: D-Glucosamine 6-phosphate <=> alpha-D-Glucosamine 1-phosphate. alpha-D-Glucosamine 1-phosphate <=> D-Glucosamine 6-phosphate (R02060, EC 5.4.2.10). Catalysed by phosphoglucosamine mutase: AL072_28625.
Step 3: alpha-D-Glucosamine 1-phosphate <=> N-Acetyl-alpha-D-glucosamine 1-phosphate. Acetyl-CoA + alpha-D-Glucosamine 1-phosphate <=> CoA + N-Acetyl-alpha-D-glucosamine 1-phosphate (R05332, EC 2.3.1.157). Catalysed by bifunctional UDP-N-acetylglucosamine pyrophosphorylase / glucosamine-1-phosphate N-acetyltransferase: glmU (AL072_21330).
Step 4: N-Acetyl-alpha-D-glucosamine 1-phosphate <=> UDP-N-acetyl-alpha-D-glucosamine. UTP + N-Acetyl-alpha-D-glucosamine 1-phosphate <=> Diphosphate + UDP-N-acetyl-alpha-D-glucosamine (R00416, EC 2.7.7.23). Catalysed by bifunctional UDP-N-acetylglucosamine pyrophosphorylase / glucosamine-1-phosphate N-acetyltransferase: glmU.
Step 5: UDP-N-acetyl-alpha-D-glucosamine <=> UDP-N-acetyl-3-(1-carboxyvinyl)-D-glucosamine. Phosphoenolpyruvate + UDP-N-acetyl-alpha-D-glucosamine <=> UDP-N-acetyl-3-(1-carboxyvinyl)-D-glucosamine + Orthophosphate (R00660, EC 2.5.1.7). Catalysed by UDP-N-acetylglucosamine 1-carboxyvinyltransferase: AL072_07940.
Step 6: UDP-N-acetyl-3-(1-carboxyvinyl)-D-glucosamine <=> UDP-N-acetylmuramate. UDP-N-acetylmuramate + NAD+ <=> UDP-N-acetyl-3-(1-carboxyvinyl)-D-glucosamine + NADH + H+ (R03191, EC 1.3.1.98). Catalysed by UDP-N-acetylmuramate dehydrogenase: AL072_08505. Alternatively: UDP-N-acetylmuramate + NADP+ <=> UDP-N-acetyl-3-(1-carboxyvinyl)-D-glucosamine + NADPH + H+ (R03192, EC 1.3.1.98). Catalysed by UDP-N-acetylmuramate dehydrogenase: AL072_08505.

Reaction sequence 18
Step 1: Chorismate <=> Anthranilate. Chorismate + Ammonia <=> Anthranilate + Pyruvate + H2O (R00985, EC 4.1.3.27). Catalysed by anthranilate synthase component I: AL072_13575; anthranilate synthase component II: AL072_11630; anthranilate synthase: AL072_13075. Alternatively: Chorismate + L-Glutamine <=> Anthranilate + Pyruvate + L-Glutamate (R00986, EC 4.1.3.27). Catalysed by anthranilate synthase component I: AL072_13575; anthranilate synthase component II: AL072_11630; anthranilate synthase: AL072_13075.
Step 2: Anthranilate <=> N-(5-Phospho-D-ribosyl)anthranilate. N-(5-Phospho-D-ribosyl)anthranilate + Diphosphate <=> Anthranilate + 5-Phospho-alpha-D-ribose 1-diphosphate (R01073, EC 2.4.2.18). Catalysed by anthranilate phosphoribosyltransferase: AL072_11625.
Step 3: N-(5-Phospho-D-ribosyl)anthranilate <=> 1-(2-Carboxyphenylamino)-1-deoxy-D-ribulose 5-phosphate (R03509, EC 5.3.1.24). Catalysed by phosphoribosylanthranilate isomerase: AL072_05605.
Step 4: 1-(2-Carboxyphenylamino)-1-deoxy-D-ribulose 5-phosphate <=> Indoleglycerol phosphate. 1-(2-Carboxyphenylamino)-1-deoxy-D-ribulose 5-phosphate <=> Indoleglycerol phosphate + CO2 + H2O (R03508, EC 4.1.1.48). Catalysed by indole-3-glycerol phosphate synthase: AL072_11620.
Step 5: Indoleglycerol phosphate <=> L-Tryptophan. L-Serine + Indoleglycerol phosphate <=> L-Tryptophan + D-Glyceraldehyde 3-phosphate + H2O (R02722, EC 4.2.1.20). Catalysed by tryptophan synthase alpha chain: trpA (AL072_04090); tryptophan synthase beta chain: AL072_04095.

Reaction sequence 19
Step 1: L-Glutamate <=> N-Acetyl-L-glutamate. Acetyl-CoA + L-Glutamate <=> CoA + N-Acetyl-L-glutamate (R00259, EC 2.3.1.1). Catalysed by glutamate N-acetyltransferase / amino-acid N-acetyltransferase: AL072_02250.
Step 2: N-Acetyl-L-glutamate <=> N-Acetyl-L-glutamate 5-phosphate. ATP + N-Acetyl-L-glutamate <=> ADP + N-Acetyl-L-glutamate 5-phosphate (R02649, EC 2.7.2.8). Catalysed by acetylglutamate kinase: AL072_01755.
Step 3: N-Acetyl-L-glutamate 5-phosphate <=> N-Acetyl-L-glutamate 5-semialdehyde. N-Acetyl-L-glutamate 5-semialdehyde + Orthophosphate + NADP+ <=> N-Acetyl-L-glutamate 5-phosphate + NADPH + H+ (R03443, EC 1.2.1.38). Catalysed by N-acetyl-gamma-glutamyl-phosphate reductase: argC (AL072_21450).

The pathway described above: Metabolic pathways - Azospirillum thiophilum
KEGG pathway ati01100
